EMBL GEMs Paraclostridium bifermentans ATCC 638: Glycine and Serine Metabolism
Organism: Paraclostridium bifermentans ATCC 638
9 reactions and 11 genes.
The model file names no subsystems; reactions are grouped by the subsystem or pathway that their identifiers have in BiGG, VMH, KEGG or MetaCyc, so a group may be only a fragment of its pathway.

1. D-serine dehydrogenase
   NADP+ + D-Serine <=> 2-Aminomalonate semialdehyde + H+ + NADPH  (cytosol)

2. L-serine dehydrogenase, EC 1.1.1.276
   NADP+ + L-Serine <=> 2-Aminomalonate semialdehyde + H+ + NADPH  (cytosol)
   Genes: KXZ80_RS08590

3. Glycerate kinase, EC 2.7.1.31
   ATP + (R)-Glycerate => D-Glycerate 2-phosphate + ADP + H+  (cytosol)
   Genes: KXZ80_RS01875

4. Phosphoglycerate dehydrogenase, EC 1.1.1.95
   3-Phospho-D-glycerate + NAD+ => 3-Phosphohydroxypyruvate + H+ + NADH  (cytosol)
   Genes: KXZ80_RS01505

5. Phosphoserine transaminase, EC 2.6.1.52
   3-Phosphohydroxypyruvate + L-Glutamate => 2-Oxoglutarate + O-Phospho-L-serine  (cytosol)

6. Phosphoserine phosphatase (L-serine), EC 3.1.3.3
   H2O + O-Phospho-L-serine => Phosphate + L-Serine  (cytosol)
   Genes: KXZ80_RS14650

7. Glycine hydroxymethyltransferase, reversible, EC 2.1.2.1
   L-Serine + 5,6,7,8-Tetrahydrofolate <=> Glycine + H2O + 5,10-Methylenetetrahydrofolate  (cytosol)
   Genes: KXZ80_RS13545

8. Glycine C-acetyltransferase, EC 2.3.1.37
   Acetyl-CoA + Glycine <=> L-2-Amino-3-oxobutanoate + CoA  (cytosol)
   Genes: bioF or KXZ80_RS15620

9. L-serine deaminase, EC 4.3.1.19
   L-Serine => Ammonium + Pyruvate  (cytosol)
   Genes: ilvA or KXZ80_RS04540 or (sdaAB and sdaAA)

Genes: KXZ80_RS13545, bioF, KXZ80_RS15620, KXZ80_RS01875, KXZ80_RS08590, KXZ80_RS01505, KXZ80_RS14650, ilvA, KXZ80_RS04540, sdaAB, sdaAA